824.5 (emmamglass/PATHGENN): Fatty acid biosynthesis
Organism: Campylobacter gracilis
38 reactions and 11 genes.
The model file names no subsystems; reactions are grouped by the subsystem or pathway that their identifiers have in BiGG, VMH, KEGG or MetaCyc, so a group may be only a fragment of its pathway.
The model names genes by KEGG entries, such as cgra:CGRAC_0284. These are probably homologs, not this organism's own genes.

1. Fatty-Acid Synthase (rxn31323_c), EC 2.3.1.85, 2.3.1.86, 4.2.1.58
   (R)-3-Hydroxyoctanoyl-[acyl-carrier protein] ⇌ (2E)-Octenoyl-[acp] + H2O  (cytosol)
   Genes: cgra:CGRAC_0284

2. Enoyl-[Acyl-Carrier-Protein] Reductase (Nadph) (N-C8:0) (rxn34718_c), EC 1.3.1.10, 1.3.1.39, 2.3.1.85
   NADPH + H+ + (2E)-Octenoyl-[acp] ⇌ Octanoyl-ACP + NADP  (cytosol)
   Genes: cgra:CGRAC_1502

3. Trans Oct-2-Enoyl-[Acp] Reductase (rxn25746_c), EC 1.3.1.9, 2.3.1.86
   NAD + Octanoyl-ACP ⇌ NADH + H+ + (2E)-Octenoyl-[acp]  (cytosol)
   Genes: cgra:CGRAC_1502 or cgra:CGRAC_2078

4. 3-oxo-decanoyl-[acyl-carrier protein] synthase (rxn38486_c), EC 2.3.1.179, 2.3.1.180, 2.3.1.41
   Octanoyl-ACP + Malonyl-acyl-carrierprotein- ⇌ 3-oxodecanoyl-acp + CO2 + ACP  (cytosol)
   Genes: cgra:CGRAC_1534

5. (3R)-3-Hydroxydecanoyl-[acyl-carrier-protein]:NADP+ oxidoreductase (rxn31255_c), EC 1.1.1.100, 2.3.1.85, 2.3.1.86
   NADP + (R)-3-Hydroxydecanoyl-[acyl-carrier protein] ⇌ NADPH + H+ + 3-oxodecanoyl-acp  (cytosol)
   Genes: cgra:CGRAC_1536 or pmx:PERMA_1399

6. 3-oxo-hexanoyl-[acyl-carrier protein] synthase (rxn38482_c), EC 2.3.1.179, 2.3.1.180, 2.3.1.41
   Malonyl-acyl-carrierprotein- + Butyryl-ACP ⇌ 3-Oxohexanoyl-[acp] + CO2 + ACP  (cytosol)
   Genes: cgra:CGRAC_1534

7. 3-Hydroxyhexanoyl-[Acyl-Carrier Protein] Reductase (rxn38484_c), EC 1.1.1.100, 2.3.1.85, 2.3.1.86
   NADP + D-3-Hydroxyhexanoyl-[acp] ⇌ NADPH + 3-Oxohexanoyl-[acp]  (cytosol)
   Genes: cgra:CGRAC_1536 or pmx:PERMA_1399

8. 3-oxoacyl-[acyl-carrier-protein] synthase (rxn31276_c), EC 2.3.1.179, 2.3.1.180, 2.3.1.41
   Myristoyl-ACP + Malonyl-acyl-carrierprotein- ⇌ 3-oxohexadecanoyl-acp + CO2 + ACP  (cytosol)
   Genes: cgra:CGRAC_1534

9. (3R)-3-Hydroxypalmitoyl-[acyl-carrier-protein]:NADP+ oxidoreductase (rxn31257_c), EC 1.1.1.100, 2.3.1.85, 2.3.1.86
   NADP + 2 H+ + R-3-hydroxypalmitoyl-acyl-carrierprotein- ⇌ NADPH + 3-oxohexadecanoyl-acp  (cytosol)
   Genes: cgra:CGRAC_1536 or pmx:PERMA_1399

10. Beta-Ketoacyl-Acp Synthetase (rxn38490_c), EC 2.3.1.179, 2.3.1.180, 2.3.1.41
   Dodecanoyl-ACP + Malonyl-acyl-carrierprotein- ⇌ 3-oxotetradecanoyl-acp + CO2 + ACP  (cytosol)
   Genes: cgra:CGRAC_1534

11. 3-Oxo-Meristoyl-[Acyl-Carrier Protein] Reductase (rxn38492_c), EC 1.1.1.100, 2.3.1.85, 2.3.1.86
   NADP + HMA ⇌ NADPH + 3-oxotetradecanoyl-acp  (cytosol)
   Genes: cgra:CGRAC_1536 or pmx:PERMA_1399

12. 3-oxo-octanoyl-[acyl-carrier protein] synthase (rxn38485_c), EC 2.3.1.179, 2.3.1.180, 2.3.1.41
   H+ + Hexanoyl-ACP + Malonyl-acyl-carrierprotein- ⇌ 3-oxooctanoyl-acp + CO2 + ACP  (cytosol)
   Genes: cgra:CGRAC_1534

13. (3R)-3-Hydroxyoctanoyl-[acyl-carrier-protein]:NADP+ oxidoreductase (rxn31256_c), EC 1.1.1.100, 2.3.1.85, 2.3.1.86
   NADP + (R)-3-Hydroxyoctanoyl-[acyl-carrier protein] ⇌ NADPH + H+ + 3-oxooctanoyl-acp  (cytosol)
   Genes: cgra:CGRAC_1536 or pmx:PERMA_1399

14. Acetoacetyl-[Acyl-Carrier Protein] Synthase (rxn37965_c), EC 2.3.1.179, 2.3.1.180, 2.3.1.41
   Acetyl-ACP + Malonyl-acyl-carrierprotein- ⇌ Acetoacetyl-ACP + CO2 + ACP  (cytosol)
   Genes: cgra:CGRAC_1534

15. (3R)-3-Hydroxybutanoyl-[acyl-carrier protein]:NADP+ oxidoreductase (rxn31254_c), EC 1.1.1.100, 2.3.1.85, 2.3.1.86
   NADP + (R)-3-Hydroxybutanoyl-[acyl-carrier protein] ⇌ NADPH + Acetoacetyl-ACP  (cytosol)
   Genes: cgra:CGRAC_1536 or pmx:PERMA_1399

16. 3-oxo-dodecanoyl-[acyl-carrier protein] synthase (rxn38487_c), EC 2.3.1.179, 2.3.1.180, 2.3.1.41
   Decanoyl-ACP + Malonyl-acyl-carrierprotein- ⇌ 3-oxododecanoyl-acp + CO2 + ACP  (cytosol)
   Genes: cgra:CGRAC_1534

17. 3-Oxo-Dodecanoyl-[Acyl-Carrier Protein] Reductase (rxn38489_c), EC 1.1.1.100, 2.3.1.85, 2.3.1.86
   NADP + D-3-Hydroxydodecanoyl-[acp] ⇌ NADPH + 3-oxododecanoyl-acp  (cytosol)
   Genes: cgra:CGRAC_1536 or pmx:PERMA_1399

18. 3-Oxoacyl-[Acyl-Carrier-Protein] Synthase Homolog (rxn30096_c), EC 2.3.1.-, 2.3.1.179, 2.3.1.41
   H+ + hexadecanoyl-acp + Malonyl-acyl-carrierprotein- ⇌ 3-Oxostearoyl-[acp] + CO2 + ACP  (cytosol)
   Genes: cgra:CGRAC_1534

19. FabD (rxn30156_c), EC 2.3.1.39, 2.3.1.85, 2.3.1.86
   H+ + Malonyl-CoA + ACP ⇌ CoA + Malonyl-acyl-carrierprotein-  (cytosol)
   Genes: cgra:CGRAC_0394

20. Fatty-Acid Synthase (rxn31322_c), EC 2.3.1.85, 2.3.1.86, 4.2.1.58
   D-3-Hydroxyhexanoyl-[acp] ⇌ (2E)-Hexenoyl-[acp] + H2O  (cytosol)
   Genes: cgra:CGRAC_0284

21. Enoyl-[Acyl-Carrier-Protein] Reductase (Nadph) (N-C6:0) (rxn34717_c), EC 1.3.1.10, 1.3.1.39, 2.3.1.85
   NADPH + H+ + (2E)-Hexenoyl-[acp] ⇌ Hexanoyl-ACP + NADP  (cytosol)
   Genes: cgra:CGRAC_1502

22. Trans Hex-2-Enoyl-[Acp]-Reductase (rxn25745_c), EC 1.3.1.9, 2.3.1.86
   NAD + Hexanoyl-ACP ⇌ NADH + H+ + (2E)-Hexenoyl-[acp]  (cytosol)
   Genes: cgra:CGRAC_1502 or cgra:CGRAC_2078

23. Fatty-Acid Synthase (rxn31324_c), EC 2.3.1.85, 2.3.1.86, 4.2.1.58
   (R)-3-Hydroxydecanoyl-[acyl-carrier protein] ⇌ (2E)-Decenoyl-[acp] + H2O + H+  (cytosol)
   Genes: cgra:CGRAC_0284

24. 2enoyl-acp reductase (c10:0) (rxn31272_c), EC 1.3.1.9, 2.3.1.86
   Decanoyl-ACP + NAD ⇌ NADH + 2 H+ + (2E)-Decenoyl-[acp]  (cytosol)
   Genes: cgra:CGRAC_1502 or cgra:CGRAC_2078

25. Enoyl-[Acyl-Carrier-Protein] Reductase (Nadph) (N-C10:0) (rxn34709_c), EC 1.3.1.10, 2.3.1.85
   NADPH + 2 H+ + (2E)-Decenoyl-[acp] ⇌ NADP + Decanoyl-ACP  (cytosol)
   Genes: cgra:CGRAC_1502

26. Crotonoyl-[Acyl-Carrier-Protein] Hydratase (rxn31321_c), EC 4.2.1.58
   (R)-3-Hydroxybutanoyl-[acyl-carrier protein] ⇌ But-2-enoyl-[acyl-carrier protein] + H2O  (cytosol)
   Genes: cgra:CGRAC_0284

27. 2enoyl-acp reductase (c4:0) (rxn31253_c), EC 1.3.1.9, 2.3.1.86
   Butyryl-ACP + NAD ⇌ NADH + 2 H+ + But-2-enoyl-[acyl-carrier protein]  (cytosol)
   Genes: cgra:CGRAC_1502 or cgra:CGRAC_2078

28. Enoyl-[Acyl-Carrier-Protein] Reductase (Nadph) (N-C4:0) (rxn34716_c), EC 1.3.1.10
   NADPH + 2 H+ + But-2-enoyl-[acyl-carrier protein] ⇌ NADP + Butyryl-ACP  (cytosol)
   Genes: cgra:CGRAC_1502

29. Fatty-Acid Synthase (rxn31325_c), EC 2.3.1.85, 2.3.1.86, 4.2.1.58
   D-3-Hydroxydodecanoyl-[acp] ⇌ (2E)-Dodecenoyl-[acp] + H2O  (cytosol)
   Genes: cgra:CGRAC_0284

30. Trans Dodec-2-Enoyl-[Acp] Reductase (rxn25749_c), EC 1.3.1.9, 2.3.1.86
   Dodecanoyl-ACP + NAD ⇌ NADH + 2 H+ + (2E)-Dodecenoyl-[acp]  (cytosol)
   Genes: cgra:CGRAC_1502 or cgra:CGRAC_2078

31. Enoyl-[Acyl-Carrier-Protein] Reductase (Nadph) (N-C12:0) (rxn34710_c), EC 1.3.1.10, 1.3.1.39, 2.3.1.85
   NADPH + 2 H+ + (2E)-Dodecenoyl-[acp] ⇌ NADP + Dodecanoyl-ACP  (cytosol)
   Genes: cgra:CGRAC_1502

32. Fatty-Acid Synthase (rxn31326_c), EC 2.3.1.85, 2.3.1.86, 4.2.1.59
   HMA ⇌ (2E)-Tetradecenoyl-[acp] + H2O  (cytosol)
   Genes: cgra:CGRAC_0284

33. C-acyltransferase(decarboxylating, oxoacyl- and enoyl-reducing) (rxn31275_c), EC 1.3.1.9, 2.3.1.86
   Myristoyl-ACP + NAD ⇌ NADH + 2 H+ + (2E)-Tetradecenoyl-[acp]  (cytosol)
   Genes: cgra:CGRAC_1502 or cgra:CGRAC_2078

34. C-acyltransferase(decarboxylating, oxoacyl- and enoyl-reducing and (rxn30116_c), EC 1.3.1.10, 2.3.1.85
   NADP + Myristoyl-ACP ⇌ NADPH + 2 H+ + (2E)-Tetradecenoyl-[acp]  (cytosol)
   Genes: cgra:CGRAC_1502

35. Fatty-Acid Synthase (rxn31327_c), EC 2.3.1.85, 2.3.1.86, 4.2.1.61
   R-3-hydroxypalmitoyl-acyl-carrierprotein- + 2 H+ ⇌ (2E)-Hexadecenoyl-[acp] + H2O  (cytosol)
   Genes: cgra:CGRAC_0284

36. Hexadecanoyl-[Acyl-Carrier Protein:Malonyl-Coa (rxn31887_c), EC 1.3.1.10, 2.3.1.85
   NADPH + H+ + (2E)-Hexadecenoyl-[acp] ⇌ hexadecanoyl-acp + NADP  (cytosol)
   Genes: cgra:CGRAC_1502

37. 2enoyl-acp reductase (c16:0) (rxn31277_c), EC 1.3.1.9, 2.3.1.86
   NAD + hexadecanoyl-acp ⇌ NADH + H+ + (2E)-Hexadecenoyl-[acp]  (cytosol)
   Genes: cgra:CGRAC_1502 or cgra:CGRAC_2078

38. ACCOACr (rxn38011_c), EC 6.4.1.2
   ATP + Acetyl-CoA + H2CO3 → Malonyl-CoA + ADP + Phosphate + H+  (cytosol)
   Genes: cgra:CGRAC_1533 or cgra:CGRAC_0637 or cgra:CGRAC_0110 or cgra:CGRAC_0111